One subsystem of Path2Models BMID000000141348, a genome-scale metabolic model of Stenotrophomonas maltophilia (strain K279a): 9 reactions and 16 genes.
The model assigns no subsystems; reactions are grouped by the KEGG pathway of their KEGG reaction, so a group may be only a fragment of its pathway. Arrows are two-way because the pipeline did not curate directions.

- H2O + crotonoyl-CoA(4-) <=> (S)-3-hydroxybutanoyl-CoA(4-) in the intracellular. (S)-3-Hydroxybutanoyl-CoA hydro-lyase (EC 4.2.1.-, 4.2.1.116, 4.2.1.17, 4.2.1.55), encoded by Smlt3556 or Smlt1558 or MetaCyc_GJE8_251_MONOMER or MetaCyc_GJE8_252_MONOMER or MetaCyc_GJE8_2148_MONOMER or MetaCyc_GJE8_2173_MONOMER.
- H(+) + NADH(2-) + acetoacetyl-CoA(4-) <=> (S)-3-hydroxybutanoyl-CoA(4-) + NAD(+) in the intracellular. (S)-3-Hydroxybutanoyl-CoA:NAD+ oxidoreductase (EC 1.1.1.157, 1.1.1.211, 1.1.1.35), encoded by Smlt2052 or Smlt3556.
- H2O + NAD(+) + 4-trimethylammoniobutanal <=> 2 H(+) + NADH(2-) + 4-(trimethylammonio)butanoate in the intracellular. 4-Trimethylammoniobutanal:NAD+ 1-oxidoreductase (EC 1.2.1.3, 1.2.1.47), encoded by Smlt2132.
- H(+) + NADH(2-) + crotonoyl-CoA(4-) <=> butanoyl-CoA + NAD(+) in the intracellular. Butanoyl-CoA:(acceptor) 2,3-oxidoreductase (EC 1.3.1.44, 1.3.8.1, 1.3.99.2), encoded by Smlt3648.
- CoA + acetoacetyl-CoA(4-) <=> 2 acetyl-CoA(4-) in the intracellular. Acetyl-CoA:acetyl-CoA C-acetyltransferase (EC 2.3.1.16, 2.3.1.9), encoded by Smlt0164 or Smlt3525.
- 2 H(+) + 2-oxoadipate(2-) + Enzyme N6-(lipoyl)lysine <=> CO(2) + [Dihydrolipoyllysine-residue succinyltransferase] S-glutaryldihydrolipoyllysine in the intracellular. 2-Oxoadipate:lipoamde 2-oxidoreductase(decarboxylating and acceptor-succinylating) (EC 1.2.4.2), encoded by Smlt3197.
- dihydrolipoylprotein + glutaryl-CoA(5-) <=> CoA + [Dihydrolipoyllysine-residue succinyltransferase] S-glutaryldihydrolipoyllysine in the intracellular. Glutaryl-CoA:dihydrolipoamide S-succinyltransferase (EC 2.3.1.61), encoded by Smlt3198.
- CO(2) + crotonoyl-CoA(4-) + a reduced electron-transfer flavoprotein <=> Electron-transferring flavoprotein + glutaryl-CoA(5-) in the intracellular. Glutaryl-CoA:(acceptor) 2,3-oxidoreductase (decarboxylating) (EC 1.3.8.6, 1.3.99.7), encoded by Smlt0199.
- H(+) + L-lysinium(1+) <=> CO(2) + cadaverine in the intracellular. L-lysine carboxy-lyase (cadaverine-forming) (EC 4.1.1.18), encoded by MetaCyc_GJE8_1574_MONOMER or MetaCyc_GJE8_1957_MONOMER.

Genes: Smlt2052, Smlt3556, Smlt1558, MetaCyc_GJE8_251_MONOMER, MetaCyc_GJE8_252_MONOMER, MetaCyc_GJE8_2148_MONOMER, MetaCyc_GJE8_2173_MONOMER, Smlt0164, Smlt3525, Smlt3197, Smlt0199, Smlt2132, Smlt3198, Smlt3648, MetaCyc_GJE8_1574_MONOMER, MetaCyc_GJE8_1957_MONOMER

Subsystem: Lysine degradation